One subsystem of Model Exported from COBRA Toolbox (sybirg/S12_gem), a genome-scale metabolic model of an organism or community that the file does not name: 4 reactions and 3 genes.

1. phosphopantothenoylcysteine synthetase
   (R)-4'-phosphopantothenate + CTP + L-cysteine -> CMP + diphosphate + H+ + (R)-4'-phosphopantothenoyl-L-cysteine  (unknownCompartment1)
   Genes: RPPX_RS10065

2. phosphopantothenoylcysteine decarboxylase;4'-phosphopantothenoylcysteine decarboxylase
   H+ + (R)-4'-phosphopantothenoyl-L-cysteine -> CO2 + 4'-phosphopantetheine  (unknownCompartment1)
   Genes: RPPX_RS10065

3. 4'-phosphopantetheine adenylyltransferase;pantetheine-phosphate adenylyltransferase;4'-phosphopantotheine adenylyltransferase
   ATP + 4'-phosphopantetheine + H+ -> 3'-dephospho-CoA + diphosphate  (unknownCompartment1)
   Genes: RPPX_RS10890

4. dephospho-CoA kinase
   ATP + 3'-dephospho-CoA -> ADP + CoA + H+  (unknownCompartment1)
   Genes: RPPX_RS06000

Subsystem: coenzyme A biosynthesis I (prokaryotic)